One subsystem of KBase model GCF_000025605.1, a genome-scale metabolic model of Thermocrinis albus DSM 14484: 17 reactions and 17 genes.
The model file names no subsystems; reactions are grouped by the subsystem or pathway that their identifiers have in BiGG, VMH, KEGG or MetaCyc, so a group may be only a fragment of its pathway.

- ATP + L-Aspartate <-> ADP + 4-Phospho-L-aspartate in the cytosol. ATP:L-aspartate 4-phosphotransferase (EC 2.7.2.4), encoded by THAL_RS01760. KEGG R00480.
- NADPH + H+ + 4-Phospho-L-aspartate -> NADP + Phosphate + L-Aspartate4-semialdehyde in the cytosol. L-Aspartate-4-semialdehyde:NADP+ oxidoreductase (phosphorylating) (EC 1.2.1.11), encoded by THAL_RS07710. KEGG R02291.
- NAD + L-Homoserine <-> NADH + H+ + L-Aspartate4-semialdehyde in the cytosol. L-Homoserine:NAD+ oxidoreductase (EC 1.1.1.3), encoded by THAL_RS03030. KEGG R01773.
- NADP + L-Homoserine <-> NADPH + H+ + L-Aspartate4-semialdehyde in the cytosol. L-Homoserine:NADP+ oxidoreductase (EC 1.1.1.3), encoded by THAL_RS03030. KEGG R01775.
- H2O + O2 + Glycine -> NH3 + H2O2 + Glyoxalate in the cytosol. glycine:oxygen oxidoreductase (deaminating) (EC 1.4.3.19, 1.4.3.2, 1.4.3.3), encoded by THAL_RS01390. KEGG R00366.
- ATP + L-Homoserine <-> ADP + H+ + O-Phospho-L-homoserine in the cytosol. ATP:L-homoserine O-phosphotransferase (EC 2.7.1.39), encoded by THAL_RS04525. KEGG R01771.
- H2O + O-Phospho-L-homoserine -> Phosphate + L-Threonine in the cytosol. O-phospho-L-homoserine phosphate-lyase (adding water;L-threonine-forming) (EC 4.2.3.1, 4.2.99.2), encoded by THAL_RS02775 and THAL_RS02730. KEGG R01466.
- L-Threonine -> NH3 + 2-Oxobutyrate in the cytosol. L-threonine ammonia-lyase (2-oxobutanoate-forming) (EC 4.3.1.19), no gene assigned. KEGG R00996.
- NAD + 3-Phosphoglycerate <-> NADH + H+ + 3-Phosphonooxypyruvate in the cytosol. 3-Phospho-D-glycerate:NAD+ 2-oxidoreductase (EC 1.1.1.95), encoded by THAL_RS01030 and THAL_RS07465. KEGG R01513.
- NADP + Glycerate -> NADPH + H+ + Hydroxypyruvate in the cytosol. D-Glycerate:NADP+ 2-oxidoreductase (EC 1.1.1.79, 1.1.1.81), no gene assigned. KEGG R01392.
- L-Alanine + Hydroxypyruvate -> Pyruvate + L-Serine in the cytosol. L-Serine:pyruvate aminotransferase (EC 2.6.1.51), no gene assigned. KEGG R00585.
- NH3 + Pyruvate -> L-Serine in the cytosol. L-serine ammonia-lyase (EC 4.2.1.13, 4.3.1.17, 4.3.1.19), no gene assigned. KEGG R00220.
- H2O + Glycine + 5-10-Methylenetetrahydrofolate <-> L-Serine + Tetrahydrofolate in the cytosol. 5,10-Methylenetetrahydrofolate:glycine hydroxymethyltransferase (EC 2.1.2.1), encoded by THAL_RS02215. KEGG R00945.
- L-Serine + Indoleglycerol phosphate -> H2O + L-Tryptophan + Glyceraldehyde3-phosphate in the cytosol. L-serine hydro-lyase [adding 1-C-(indol-3-yl)glycerol 3-phosphate; L-tryptophan and glyceraldehyde-3-phosphate-forming] (EC 4.2.1.20), encoded by THAL_RS07790 and THAL_RS00825. KEGG R02722.
- Tetrahydrofolate + S-Aminomethyldihydrolipoylprotein -> NH3 + 5-10-Methylenetetrahydrofolate + Dihydrolipolprotein in the cytosol. S-aminomethyldihydrolipoylprotein:(6S)-tetrahydrofolate aminomethyltransferase (ammonia-forming) (EC 2.1.2.10), encoded by THAL_RS04800 and THAL_RS00895. KEGG R04125.
- NAD + Dihydrolipolprotein <-> NADH + H+ + Lipoylprotein in the cytosol. dihydrolipoylprotein:NAD+ oxidoreductase (EC 1.8.1.4), encoded by THAL_RS06070 or THAL_RS04800 or (THAL_RS04795 and THAL_RS04800 and THAL_RS06225). KEGG R03815.
- Glycine + H+ + Lipoylprotein -> CO2 + S-Aminomethyldihydrolipoylprotein in the cytosol. glycine:lipoylprotein oxidoreductase (decarboxylating and acceptor-aminomethylating) (EC 1.4.4.2), encoded by THAL_RS06225 or THAL_RS04795. KEGG R03425.

Genes: THAL_RS06070, THAL_RS04800, THAL_RS04795, THAL_RS06225, THAL_RS01760, THAL_RS02215, THAL_RS01390, THAL_RS03030, THAL_RS07710, THAL_RS04525, THAL_RS02775, THAL_RS02730, THAL_RS01030, THAL_RS07465, THAL_RS00895, THAL_RS07790, THAL_RS00825

Subsystem: Glycine, serine and threonine metabolism